A KEGG organism pathway
Organism: Xylella fastidiosa Temecula1 (Prokaryotes > Bacteria > other Gammaproteobacteria > Xylella)
Projected from a reference pathway through KEGG orthologs, so not all of it need apply to this organism.

## Reaction sequence 1
Step 1: L-Glutamate => L-Glutamyl-tRNA(Glu). tRNA(Glu) + L-Glutamate + ATP <=> L-Glutamyl-tRNA(Glu) + Diphosphate + AMP (R05578, EC 6.1.1.17). Catalysed by glutamyl-tRNA synthetase: gltX (PD_1848).
Step 2: L-Glutamyl-tRNA(Glu) => (S)-4-Amino-5-oxopentanoate. L-Glutamyl-tRNA(Glu) + NADPH + H+ <=> (S)-4-Amino-5-oxopentanoate + tRNA(Glu) + NADP+ (R04109, EC 1.2.1.70). Catalysed by glutamyl-tRNA reductase: hemA (PD_2021).
Step 3: (S)-4-Amino-5-oxopentanoate => 5-Aminolevulinate. 5-Aminolevulinate <=> (S)-4-Amino-5-oxopentanoate (R02272, EC 5.4.3.8). Catalysed by glutamate-1-semialdehyde 2,1-aminomutase: hemL (PD_1335).
Step 4: 5-Aminolevulinate => Porphobilinogen. 2 5-Aminolevulinate <=> Porphobilinogen + 2 H2O (R00036, EC 4.2.1.24). Catalysed by porphobilinogen synthase: hemB (PD_1331).
Step 5: Porphobilinogen => Hydroxymethylbilane. 4 Porphobilinogen + H2O <=> Hydroxymethylbilane + 4 Ammonia (R00084, EC 2.5.1.61). Catalysed by hydroxymethylbilane synthase: hemC (PD_1152).
Step 6: Hydroxymethylbilane => Uroporphyrinogen III. Hydroxymethylbilane <=> Uroporphyrinogen III + H2O (R03165, EC 4.2.1.75). Catalysed by uroporphyrinogen-III synthase: hemD (PD_1068).
Step 7: Uroporphyrinogen III => Coproporphyrinogen III. Uroporphyrinogen III <=> Coproporphyrinogen III + 4 CO2 (R03197, EC 4.1.1.37). Catalysed by uroporphyrinogen decarboxylase: hemE (PD_0580).
Step 8: Coproporphyrinogen III => Protoporphyrinogen IX. Coproporphyrinogen III + Oxygen <=> Protoporphyrinogen IX + 2 CO2 + 2 H2O (R03220, EC 1.3.3.3). Catalysed by coproporphyrinogen III oxidase: hemF (PD_0015).
Step 9: Protoporphyrinogen IX => Protoporphyrin. Protoporphyrinogen IX + 3 Acceptor <=> Protoporphyrin + 3 Reduced acceptor (R12605, EC 1.3.99.-). Catalysed by protoporphyrinogen IX oxidase: PD_0163.
Step 10: Protoporphyrin => Heme. Protoporphyrin + Fe2+ <=> Heme + 2 H+ (R00310, EC 4.98.1.1). Catalysed by protoporphyrin/coproporphyrin ferrochelatase: hemH (PD_1576).

## Reaction sequence 2
Step 1: L-Glutamyl-tRNA(Glu) => (S)-4-Amino-5-oxopentanoate. Reaction R04109 (hemA), as in step 2 of reaction sequence 1.
Step 2: (S)-4-Amino-5-oxopentanoate => 5-Aminolevulinate. Reaction R02272 (hemL), as in step 3 of reaction sequence 1.
Step 3: 5-Aminolevulinate => Porphobilinogen. Reaction R00036 (hemB), as in step 4 of reaction sequence 1.
Step 4: Porphobilinogen => Hydroxymethylbilane. Reaction R00084 (hemC), as in step 5 of reaction sequence 1.
Step 5: Hydroxymethylbilane => Uroporphyrinogen III. Reaction R03165 (hemD), as in step 6 of reaction sequence 1.
Step 6: Uroporphyrinogen III => Precorrin 2. 2 S-Adenosyl-L-methionine + Uroporphyrinogen III <=> 2 S-Adenosyl-L-homocysteine + Precorrin 2 (R03194, EC 2.1.1.107). Catalysed by uroporphyrin-III C-methyltransferase / precorrin-2 dehydrogenase / sirohydrochlorin ferrochelatase: cysG (PD_1840); uroporphyrin-III C-methyltransferase: PD_1069.
Step 7: Precorrin 2 => Sirohydrochlorin. Precorrin 2 + NAD+ <=> Sirohydrochlorin + NADH + H+ (R03947, EC 1.3.1.76). Catalysed by uroporphyrin-III C-methyltransferase / precorrin-2 dehydrogenase / sirohydrochlorin ferrochelatase: cysG.
Step 8: Sirohydrochlorin => Siroheme. Siroheme + 2 H+ <=> Fe2+ + Sirohydrochlorin (R02864, EC 4.99.1.4). Catalysed by uroporphyrin-III C-methyltransferase / precorrin-2 dehydrogenase / sirohydrochlorin ferrochelatase: cysG.

## Reaction sequence 3 (genes listed for only part of it)
Step 1: GTP => Formamidopyrimidine nucleoside triphosphate. GTP + H2O <=> Formamidopyrimidine nucleoside triphosphate (R00428, EC 3.5.4.16). Catalysed by GTP cyclohydrolase IA: folE (PD_0823); GTP cyclohydrolase IB: PD_0781.
Step 2: Formamidopyrimidine nucleoside triphosphate => 2,5-Diaminopyrimidine nucleoside triphosphate. Formamidopyrimidine nucleoside triphosphate + H2O <=> 2,5-Diaminopyrimidine nucleoside triphosphate + Formate (R05046, EC 3.5.4.16). Catalysed by GTP cyclohydrolase IA: folE; GTP cyclohydrolase IB: PD_0781.
Step 3: 2,5-Diaminopyrimidine nucleoside triphosphate <=> 2,5-Diamino-6-(5'-triphosphoryl-3',4'-trihydroxy-2'-oxopentyl)-amino-4-oxopyrimidine (R05048, EC 3.5.4.16). Catalysed by GTP cyclohydrolase IA: folE; GTP cyclohydrolase IB: PD_0781.
Step 4: 2,5-Diamino-6-(5'-triphosphoryl-3',4'-trihydroxy-2'-oxopentyl)-amino-4-oxopyrimidine => 7,8-Dihydroneopterin 3'-triphosphate. 7,8-Dihydroneopterin 3'-triphosphate + H2O <=> 2,5-Diamino-6-(5'-triphosphoryl-3',4'-trihydroxy-2'-oxopentyl)-amino-4-oxopyrimidine (R04639, EC 3.5.4.16). Catalysed by GTP cyclohydrolase IA: folE; GTP cyclohydrolase IB: PD_0781.
Step 5: 7,8-Dihydroneopterin 3'-triphosphate => Dihydroneopterin phosphate. Reaction R04638. No gene is listed for this step.
Step 6: Dihydroneopterin phosphate => 7,8-Dihydroneopterin. Reaction R04621. No gene is listed for this step.
- Alternative to steps 5-6: 7,8-Dihydroneopterin 3'-triphosphate => 7,8-Dihydroneopterin. 7,8-Dihydroneopterin 3'-triphosphate + 3 H2O <=> 7,8-Dihydroneopterin + 3 Orthophosphate (R04620, EC 3.1.3.1). Catalysed by alkaline phosphatase: phoA (PD_1515).
Step 7: 7,8-Dihydroneopterin => 6-(Hydroxymethyl)-7,8-dihydropterin. 7,8-Dihydroneopterin <=> Glycolaldehyde + 6-(Hydroxymethyl)-7,8-dihydropterin (R03504, EC 4.1.2.25). Catalysed by 7,8-dihydroneopterin aldolase/epimerase/oxygenase: folB (PD_1642).
Step 8: 6-(Hydroxymethyl)-7,8-dihydropterin => 6-Hydroxymethyl-7,8-dihydropterin diphosphate. ATP + 6-(Hydroxymethyl)-7,8-dihydropterin <=> AMP + 6-Hydroxymethyl-7,8-dihydropterin diphosphate (R03503, EC 2.7.6.3). Catalysed by 2-amino-4-hydroxy-6-hydroxymethyldihydropteridine diphosphokinase: folK (PD_0186), folK (PD_0676).
Step 9: From the product of step 7: 6-(Hydroxymethyl)-7,8-dihydropterin => Dihydropteroate. 6-(Hydroxymethyl)-7,8-dihydropterin + 4-Aminobenzoate <=> Dihydropteroate + H2O (R03066, EC 2.5.1.15). Catalysed by dihydropteroate synthase: folP (PD_0068).
Step 10: From the product of step 8: 6-Hydroxymethyl-7,8-dihydropterin diphosphate => Dihydropteroate. 6-Hydroxymethyl-7,8-dihydropterin diphosphate + 4-Aminobenzoate <=> Diphosphate + Dihydropteroate (R03067, EC 2.5.1.15). Catalysed by dihydropteroate synthase: folP.
Step 11: Dihydropteroate => Dihydrofolate. ATP + Dihydropteroate + L-Glutamate <=> ADP + Orthophosphate + Dihydrofolate (R02237, EC 6.3.2.12, 6.3.2.17). Catalysed by dihydrofolate synthase / folylpolyglutamate synthase: folC (PD_0854).
Step 12: Dihydrofolate <=> Tetrahydrofolate. Tetrahydrofolate + NAD+ <=> Dihydrofolate + NADH + H+ (R00936, EC 1.5.1.3). Catalysed by dihydrofolate reductase: folA (PD_1363). Alternatively: Tetrahydrofolate + NADP+ <=> Dihydrofolate + NADPH + H+ (R00939, EC 1.5.1.3). Catalysed by dihydrofolate reductase: folA.

## Reaction sequence 4
Step 1: UMP <=> UDP. ATP + UMP <=> ADP + UDP (R00158, EC 2.7.4.22). Catalysed by uridylate kinase: pyrH (PD_0337).
Step 2: UDP <=> UTP. ATP + UDP <=> ADP + UTP (R00156, EC 2.7.4.6). Catalysed by nucleoside-diphosphate kinase: ndk (PD_1625).
Step 3: UTP => CTP. ATP + UTP + Ammonia <=> ADP + Orthophosphate + CTP (R00571, EC 6.3.4.2). Catalysed by CTP synthase: pyrG (PD_0541). Alternatively: ATP + UTP + L-Glutamine + H2O <=> ADP + Orthophosphate + CTP + L-Glutamate (R00573, EC 6.3.4.2). Catalysed by CTP synthase: pyrG.
Step 4: CTP <=> CDP. ATP + CDP <=> ADP + CTP (R00570, EC 2.7.4.6). Catalysed by nucleoside-diphosphate kinase: ndk.

## Reaction sequence 5
Step 1: L-Aspartate => Iminoaspartate. L-Aspartate + Oxygen <=> Iminoaspartate + Hydrogen peroxide (R00481, EC 1.4.3.16). Catalysed by L-aspartate oxidase: nadB (PD_0868).
Step 2: Iminoaspartate => Quinolinate. Quinolinate + 2 H2O + Orthophosphate <=> Iminoaspartate + Glycerone phosphate (R04292, EC 2.5.1.72). Catalysed by quinolinate synthase: nadA (PD_0869).
Step 3: Quinolinate => Nicotinate D-ribonucleotide. Nicotinate D-ribonucleotide + Diphosphate + CO2 <=> Quinolinate + 5-Phospho-alpha-D-ribose 1-diphosphate (R03348, EC 2.4.2.19). Catalysed by nicotinate-nucleotide pyrophosphorylase (carboxylating): nadC (PD_0867).
Step 4: Nicotinate D-ribonucleotide => Deamino-NAD+. ATP + Nicotinate D-ribonucleotide <=> Diphosphate + Deamino-NAD+ (R03005, EC 2.7.7.18). Catalysed by nicotinate-nucleotide adenylyltransferase: nadD (PD_1233).
Step 5: Deamino-NAD+ => NAD+. ATP + Deamino-NAD+ + L-Glutamine + H2O <=> AMP + Diphosphate + NAD+ + L-Glutamate (R00257, EC 6.3.5.1). Catalysed by NAD+ synthase (glutamine-hydrolysing): nadE (PD_0839).

## Reaction sequence 6
Step 1: Pantothenate => D-4'-Phosphopantothenate. ATP + Pantothenate <=> ADP + D-4'-Phosphopantothenate (R03018, EC 2.7.1.33). Catalysed by type III pantothenate kinase: baf (PD_1072).
Step 2: D-4'-Phosphopantothenate => (R)-4'-Phosphopantothenoyl-L-cysteine. CTP + D-4'-Phosphopantothenate + L-Cysteine <=> CMP + Diphosphate + (R)-4'-Phosphopantothenoyl-L-cysteine (R04231, EC 6.3.2.5). Catalysed by phosphopantothenoylcysteine decarboxylase / phosphopantothenate---cysteine ligase: dfp (PD_0118).
Step 3: (R)-4'-Phosphopantothenoyl-L-cysteine => Pantetheine 4'-phosphate. (R)-4'-Phosphopantothenoyl-L-cysteine <=> Pantetheine 4'-phosphate + CO2 (R03269, EC 4.1.1.36). Catalysed by phosphopantothenoylcysteine decarboxylase / phosphopantothenate---cysteine ligase: dfp.
Step 4: Pantetheine 4'-phosphate => Dephospho-CoA. ATP + Pantetheine 4'-phosphate <=> Diphosphate + Dephospho-CoA (R03035, EC 2.7.7.3). Catalysed by pantetheine-phosphate adenylyltransferase: coaD (PD_0275).
Step 5: Dephospho-CoA => CoA. ATP + Dephospho-CoA <=> ADP + CoA (R00130, EC 2.7.1.24). Catalysed by dephospho-CoA kinase: coaE (PD_1921).

## Reaction sequence 7
Step 1: Pimeloyl-[acyl-carrier protein] => 8-Amino-7-oxononanoate. Pimeloyl-[acyl-carrier protein] + L-Alanine <=> 8-Amino-7-oxononanoate + Acyl-carrier protein + CO2 (R10124, EC 2.3.1.47). Catalysed by 8-amino-7-oxononanoate synthase: bioF (PD_0598).
Step 2: New starting compound: Pimeloyl-CoA => 8-Amino-7-oxononanoate. Pimeloyl-CoA + L-Alanine <=> 8-Amino-7-oxononanoate + CoA + CO2 (R03210, EC 2.3.1.47). Catalysed by 8-amino-7-oxononanoate synthase: bioF.
Step 3: 8-Amino-7-oxononanoate => 7,8-Diaminononanoate. S-Adenosyl-L-methionine + 8-Amino-7-oxononanoate <=> S-Adenosyl-4-methylthio-2-oxobutanoate + 7,8-Diaminononanoate (R03231, EC 2.6.1.62). Catalysed by adenosylmethionine---8-amino-7-oxononanoate aminotransferase: bioA (PD_0155).
Step 4: 7,8-Diaminononanoate => Dethiobiotin. ATP + 7,8-Diaminononanoate + CO2 <=> ADP + Orthophosphate + Dethiobiotin (R03182, EC 6.3.3.3). Catalysed by dethiobiotin synthetase: bioD (PD_1494).
Step 5: Dethiobiotin => Biotin. Dethiobiotin + Sulfur donor + 2 S-Adenosyl-L-methionine + 2 e- + 2 H+ <=> Biotin + 2 L-Methionine + 2 5'-Deoxyadenosine (R01078, EC 2.8.1.6). Catalysed by biotin synthase: bioB (PD_0043).

## Reaction sequence 8
Step 1: IMP => N6-(1,2-Dicarboxyethyl)-AMP. GTP + IMP + L-Aspartate <=> GDP + Orthophosphate + N6-(1,2-Dicarboxyethyl)-AMP (R01135, EC 6.3.4.4). Catalysed by adenylosuccinate synthase: purA (PD_1627).
Step 2: N6-(1,2-Dicarboxyethyl)-AMP => AMP. N6-(1,2-Dicarboxyethyl)-AMP <=> Fumarate + AMP (R01083, EC 4.3.2.2). Catalysed by adenylosuccinate lyase: purB (PD_0762).
Step 3: AMP => ADP. ATP + AMP <=> 2 ADP (R00127, EC 2.7.4.3). Catalysed by adenylate kinase: adk (PD_0222).
Step 4: ADP => ATP. ATP + NDP <=> ADP + Nucleoside triphosphate (R00331, EC 2.7.4.6). Catalysed by nucleoside-diphosphate kinase: ndk.

## Reaction sequence 9
Step 1: Octanoyl-[acp] => [Lipoyl-carrier protein E2]-N6-octanoyl-L-lysine. Octanoyl-[acp] + Lipoyl-carrier protein E2 <=> [Lipoyl-carrier protein E2]-N6-octanoyl-L-lysine + Acyl-carrier protein (R12427, EC 2.3.1.181). Catalysed by lipoyl(octanoyl) transferase: lipB (PD_0531).
Step 2: [Lipoyl-carrier protein E2]-N6-octanoyl-L-lysine => Enzyme N6-(dihydrolipoyl)lysine. [Lipoyl-carrier protein E2]-N6-octanoyl-L-lysine + [Fe-S] cluster scaffold protein carrying a [4Fe-4S]2+ cluster + 2 S-Adenosyl-L-methionine + 2 Reduced [2Fe-2S] ferredoxin + 8 H+ <=> Enzyme N6-(dihydrolipoyl)lysine + [Fe-S] cluster scaffold protein + 2 Hydrogen sulfide + 4 Fe2+ + 2 L-Methionine + 2 5'-Deoxyadenosine + 2 Oxidized [2Fe-2S] ferredoxin (R12423, EC 2.8.1.8). Catalysed by lipoyl synthase: lipA (PD_0530).
Step 3: From the substrate of step 1: Octanoyl-[acp] => [Glycine cleavage system H]-N6-octanoyl-L-lysine. Octanoyl-[acp] + Glycine cleavage system H <=> [Glycine cleavage system H]-N6-octanoyl-L-lysine + Acyl-carrier protein (R12428, EC 2.3.1.181). Catalysed by lipoyl(octanoyl) transferase: lipB.
Step 4: [Glycine cleavage system H]-N6-octanoyl-L-lysine => Dihydrolipoylprotein. [Glycine cleavage system H]-N6-octanoyl-L-lysine + [Fe-S] cluster scaffold protein carrying a [4Fe-4S]2+ cluster + 2 S-Adenosyl-L-methionine + 2 Reduced [2Fe-2S] ferredoxin + 8 H+ <=> Dihydrolipoylprotein + [Fe-S] cluster scaffold protein + 2 Hydrogen sulfide + 4 Fe2+ + 2 L-Methionine + 2 5'-Deoxyadenosine + 2 Oxidized [2Fe-2S] ferredoxin (R12424, EC 2.8.1.8). Catalysed by lipoyl synthase: lipA.

## Reaction sequence 10
Step 1: L-Glutamate => gamma-L-Glutamyl-L-cysteine. ATP + L-Glutamate + L-Cysteine <=> ADP + Orthophosphate + gamma-L-Glutamyl-L-cysteine (R00894, EC 6.3.2.2). Catalysed by glutamate---cysteine ligase: gshI (PD_0655).
Step 2: gamma-L-Glutamyl-L-cysteine => Glutathione. ATP + gamma-L-Glutamyl-L-cysteine + Glycine <=> ADP + Orthophosphate + Glutathione (R00497, EC 6.3.2.3). Catalysed by glutathione synthase: gshB (PD_0844).

## Reaction sequence 11 (genes listed for only part of it)
Step 1: GTP => 2,5-Diamino-6-(5-phospho-D-ribosylamino)pyrimidin-4(3H)-one. GTP + 4 H2O <=> Formate + 2,5-Diamino-6-(5-phospho-D-ribosylamino)pyrimidin-4(3H)-one + 2 Orthophosphate (R00425, EC 3.5.4.25). Catalysed by GTP cyclohydrolase II: ribA (PD_0817); 3,4-dihydroxy 2-butanone 4-phosphate synthase / GTP cyclohydrolase II: ribA (PD_1745).
Step 2: 2,5-Diamino-6-(5-phospho-D-ribosylamino)pyrimidin-4(3H)-one => 5-Amino-6-(5'-phosphoribosylamino)uracil. 2,5-Diamino-6-(5-phospho-D-ribosylamino)pyrimidin-4(3H)-one + H2O <=> 5-Amino-6-(5'-phosphoribosylamino)uracil + Ammonia (R03459, EC 3.5.4.26). Catalysed by diaminohydroxyphosphoribosylaminopyrimidine deaminase / 5-amino-6-(5-phosphoribosylamino)uracil reductase: ribD (PD_1747).
Step 3: 5-Amino-6-(5'-phosphoribosylamino)uracil => 5-Amino-6-(5'-phospho-D-ribitylamino)uracil. 5-Amino-6-(5'-phospho-D-ribitylamino)uracil + NADP+ <=> 5-Amino-6-(5'-phosphoribosylamino)uracil + NADPH + H+ (R03458, EC 1.1.1.193). Catalysed by diaminohydroxyphosphoribosylaminopyrimidine deaminase / 5-amino-6-(5-phosphoribosylamino)uracil reductase: ribD.
Step 4: 5-Amino-6-(5'-phospho-D-ribitylamino)uracil => 5-Amino-6-(1-D-ribitylamino)uracil. Reaction R07280. No gene is listed for this step.
Step 5: New starting compound: D-Ribulose 5-phosphate => L-3,4-Dihydroxybutan-2-one 4-phosphate. D-Ribulose 5-phosphate <=> L-3,4-Dihydroxybutan-2-one 4-phosphate + Formate (R07281, EC 4.1.99.12). Catalysed by 3,4-dihydroxy 2-butanone 4-phosphate synthase / GTP cyclohydrolase II: ribA.
Step 6: 5-Amino-6-(1-D-ribitylamino)uracil + L-3,4-Dihydroxybutan-2-one 4-phosphate => 6,7-Dimethyl-8-(D-ribityl)lumazine. 5-Amino-6-(1-D-ribitylamino)uracil + L-3,4-Dihydroxybutan-2-one 4-phosphate <=> 6,7-Dimethyl-8-(D-ribityl)lumazine + 2 H2O + Orthophosphate (R04457, EC 2.5.1.78). Catalysed by 6,7-dimethyl-8-ribityllumazine synthase: ribH (PD_1744).
Step 7: 6,7-Dimethyl-8-(D-ribityl)lumazine => Riboflavin. 2 6,7-Dimethyl-8-(D-ribityl)lumazine <=> Riboflavin + 5-Amino-6-(1-D-ribitylamino)uracil (R00066, EC 2.5.1.9). Catalysed by riboflavin synthase: ribC (PD_1746).
Step 8: Riboflavin => FMN. ATP + Riboflavin <=> ADP + FMN (R00549, EC 2.7.1.26). Catalysed by riboflavin kinase / FMN adenylyltransferase: ribF (PD_1438).
Step 9: FMN => FAD. ATP + FMN <=> Diphosphate + FAD (R00161, EC 2.7.7.2). Catalysed by riboflavin kinase / FMN adenylyltransferase: ribF.

## Reaction sequence 12 (genes listed for only part of it)
Step 1: Malonyl-[acyl-carrier protein] => Malonyl-[acp] methyl ester. S-Adenosyl-L-methionine + Malonyl-[acyl-carrier protein] <=> S-Adenosyl-L-homocysteine + Malonyl-[acp] methyl ester (R09543, EC 2.1.1.197). Catalysed by malonyl-CoA O-methyltransferase: bioC (PD_0778).
Step 2: Malonyl-[acp] methyl ester => 3-Ketoglutaryl-[acp] methyl ester. Malonyl-[acp] methyl ester + Malonyl-[acyl-carrier protein] <=> 3-Ketoglutaryl-[acp] methyl ester + CO2 + Acyl-carrier protein (R10115, EC 2.3.1.179, 2.3.1.41). Catalysed by 3-oxoacyl-[acyl-carrier-protein] synthase I: fabB (PD_1142); 3-oxoacyl-[acyl-carrier-protein] synthase II: fabB (PD_1501).
Step 3: 3-Ketoglutaryl-[acp] methyl ester => 3-Hydroxyglutaryl-[acp] methyl ester. 3-Ketoglutaryl-[acp] methyl ester + NADPH + H+ <=> 3-Hydroxyglutaryl-[acp] methyl ester + NADP+ (R10116, EC 1.1.1.100). Catalysed by 3-oxoacyl-[acyl-carrier protein] reductase: fabG (PD_0141), fabG (PD_1503).
Step 4: 3-Hydroxyglutaryl-[acp] methyl ester => Enoylglutaryl-[acp] methyl ester. 3-Hydroxyglutaryl-[acp] methyl ester <=> Enoylglutaryl-[acp] methyl ester + H2O (R10117, EC 4.2.1.59). Catalysed by 3-hydroxyacyl-[acyl-carrier-protein] dehydratase: fabZ (PD_0324), PD_1885.
Step 5: Enoylglutaryl-[acp] methyl ester => Glutaryl-[acp] methyl ester. Reaction R10118. No gene is listed for this step.
Step 6: Glutaryl-[acp] methyl ester => 3-Ketopimeloyl-[acp] methyl ester. Glutaryl-[acp] methyl ester + Malonyl-[acyl-carrier protein] <=> 3-Ketopimeloyl-[acp] methyl ester + CO2 + Acyl-carrier protein (R10119, EC 2.3.1.179, 2.3.1.41). Catalysed by 3-oxoacyl-[acyl-carrier-protein] synthase I: fabB; 3-oxoacyl-[acyl-carrier-protein] synthase II: fabB.
Step 7: 3-Ketopimeloyl-[acp] methyl ester => 3-Hydroxypimeloyl-[acp] methyl ester. 3-Ketopimeloyl-[acp] methyl ester + NADPH + H+ <=> 3-Hydroxypimeloyl-[acp] methyl ester + NADP+ (R10120, EC 1.1.1.100). Catalysed by 3-oxoacyl-[acyl-carrier protein] reductase: fabG.
Step 8: 3-Hydroxypimeloyl-[acp] methyl ester => Enoylpimeloyl-[acp] methyl ester. 3-Hydroxypimeloyl-[acp] methyl ester <=> Enoylpimeloyl-[acp] methyl ester + H2O (R10121, EC 4.2.1.59). Catalysed by 3-hydroxyacyl-[acyl-carrier-protein] dehydratase: fabZ, PD_1885.
Step 9: Enoylpimeloyl-[acp] methyl ester => Pimeloyl-[acyl-carrier protein] methyl ester. Reaction R10122. No gene is listed for this step.
Step 10: Pimeloyl-[acyl-carrier protein] methyl ester => Pimeloyl-[acyl-carrier protein]. Pimeloyl-[acyl-carrier protein] methyl ester + H2O <=> Pimeloyl-[acyl-carrier protein] + Methanol (R09725, EC 3.1.1.85). Catalysed by pimeloyl-[acyl-carrier protein] methyl ester esterase: bioH (PD_0597).

## Reaction sequence 13 (genes listed for only part of it)
Step 1: Chorismate <=> 4-Hydroxybenzoate. 4-Hydroxybenzoate + Pyruvate <=> Chorismate (R01302, EC 4.1.3.40). Catalysed by chorismate lyase / 3-hydroxybenzoate synthase: fkbO (PD_1889).
Step 2: 4-Hydroxybenzoate + all-trans-Polyprenyl diphosphate => 4-Hydroxy-3-polyprenylbenzoate. all-trans-Polyprenyl diphosphate + 4-Hydroxybenzoate <=> 4-Hydroxy-3-polyprenylbenzoate + Diphosphate (R05000, EC 2.5.1.39). Catalysed by 4-hydroxybenzoate polyprenyltransferase: ubiA (PD_0046).
Step 3: 4-Hydroxy-3-polyprenylbenzoate => 2-Polyprenylphenol. Reaction R04985. No gene is listed for this step.
Step 4: 2-Polyprenylphenol => 2-Polyprenyl-6-hydroxyphenol. Reaction R08768. No gene is listed for this step.
Step 5: 2-Polyprenyl-6-hydroxyphenol => 2-Polyprenyl-6-methoxyphenol. 2-Polyprenyl-6-hydroxyphenol + S-Adenosyl-L-methionine <=> 2-Polyprenyl-6-methoxyphenol + S-Adenosyl-L-homocysteine (R08769, EC 2.1.1.222). Catalysed by 2-polyprenyl-6-hydroxyphenyl methylase / 3-demethylubiquinone-9 3-methyltransferase: ubiG (PD_1488).
Step 6: 2-Polyprenyl-6-methoxyphenol => 2-Methoxy-6-all-trans-polyprenyl-1,4-benzoquinol. 2-Polyprenyl-6-methoxyphenol + Oxygen <=> 2-Methoxy-6-all-trans-polyprenyl-1,4-benzoquinol + H2O (R12658, EC 1.14.13.-). Catalysed by 2-octaprenyl-6-methoxyphenol hydroxylase: ubiH (PD_1837).
Step 7: 2-Methoxy-6-all-trans-polyprenyl-1,4-benzoquinol => 5-Methoxy-2-methyl-3-(all-trans-polyprenyl)benzene-1,4-diol. S-Adenosyl-L-methionine + 2-Methoxy-6-all-trans-polyprenyl-1,4-benzoquinol <=> S-Adenosyl-L-homocysteine + 5-Methoxy-2-methyl-3-(all-trans-polyprenyl)benzene-1,4-diol (R09737, EC 2.1.1.201). Catalysed by demethylmenaquinone methyltransferase / 2-methoxy-6-polyprenyl-1,4-benzoquinol methylase: ubiE (PD_0704).
Step 8: 5-Methoxy-2-methyl-3-(all-trans-polyprenyl)benzene-1,4-diol => 3-Demethylubiquinol. 5-Methoxy-2-methyl-3-(all-trans-polyprenyl)benzene-1,4-diol + Reduced acceptor + Oxygen <=> 3-Demethylubiquinol + Acceptor + H2O (R12067, EC 1.14.99.60). Catalysed by 3-demethoxyubiquinol 3-hydroxylase: ubiF (PD_1838); 3-demethoxyubiquinol 3-hydroxylase: coq7 (PD_0753).
Step 9: 3-Demethylubiquinol => Ubiquinol. S-Adenosyl-L-methionine + 3-Demethylubiquinol <=> S-Adenosyl-L-homocysteine + Ubiquinol (R12657, EC 2.1.1.64). Catalysed by 2-polyprenyl-6-hydroxyphenyl methylase / 3-demethylubiquinone-9 3-methyltransferase: ubiG.

## Reaction sequence 14
Step 1: L-Glutamine => Carbamoyl phosphate. 2 ATP + L-Glutamine + HCO3- + H2O <=> 2 ADP + Orthophosphate + L-Glutamate + Carbamoyl phosphate (R00575, EC 6.3.5.5). Catalysed by carbamoyl-phosphate synthase large subunit: carB (PD_0399); carbamoyl-phosphate synthase small subunit: carA (PD_0398).
Step 2: Carbamoyl phosphate => N-Carbamoyl-L-aspartate. Carbamoyl phosphate + L-Aspartate <=> Orthophosphate + N-Carbamoyl-L-aspartate (R01397, EC 2.1.3.2). Catalysed by aspartate carbamoyltransferase catalytic subunit: pyrB (PD_1274).
Step 3: N-Carbamoyl-L-aspartate => (S)-Dihydroorotate. (S)-Dihydroorotate + H2O <=> N-Carbamoyl-L-aspartate (R01993, EC 3.5.2.3). Catalysed by dihydroorotase: pyrC (PD_0281).
Step 4: (S)-Dihydroorotate => Orotate. (S)-Dihydroorotate + Quinone <=> Orotate + Hydroquinone (R01868, EC 1.3.5.2). Catalysed by dihydroorotate dehydrogenase: pyrD (PD_1952).
Step 5: Orotate + 5-Phospho-alpha-D-ribose 1-diphosphate => Orotidine 5'-phosphate. Orotidine 5'-phosphate + Diphosphate <=> Orotate + 5-Phospho-alpha-D-ribose 1-diphosphate (R01870, EC 2.4.2.10). Catalysed by orotate phosphoribosyltransferase: pyrE (PD_0122).
Step 6: Orotidine 5'-phosphate => UMP. Orotidine 5'-phosphate <=> UMP + CO2 (R00965, EC 4.1.1.23). Catalysed by orotidine-5'-phosphate decarboxylase: pyrF (PD_0025).

## Reaction sequence 15 (genes listed for only part of it)
Step 1: Sulfur-carrier protein => Adenylyl-[sulfur-carrier protein]. Reaction R07459. No gene is listed for this step.
Step 2: Adenylyl-[sulfur-carrier protein] => Thiocarboxy-[sulfur-carrier protein]. Reaction R07461. No gene is listed for this step.
Step 3: New starting compound: L-Tyrosine => Iminoglycine. Reaction R10246. No gene is listed for this step.
Step 4: 1-Deoxy-D-xylulose 5-phosphate + Iminoglycine + Thiocarboxy-[sulfur-carrier protein] => 2-[(2R,5Z)-2-Carboxy-4-methylthiazol-5(2H)-ylidene]ethyl phosphate. 1-Deoxy-D-xylulose 5-phosphate + Iminoglycine + Thiocarboxy-[sulfur-carrier protein] <=> 2-[(2R,5Z)-2-Carboxy-4-methylthiazol-5(2H)-ylidene]ethyl phosphate + Sulfur-carrier protein + 2 H2O (R10247, EC 2.8.1.10). Catalysed by thiazole synthase: thiG (PD_1877).
Step 5: 2-[(2R,5Z)-2-Carboxy-4-methylthiazol-5(2H)-ylidene]ethyl phosphate => 2-(2-Carboxy-4-methylthiazol-5-yl)ethyl phosphate. Reaction R09977. No gene is listed for this step.
Step 6: New starting compound: Aminoimidazole ribotide => 4-Amino-2-methyl-5-(phosphooxymethyl)pyrimidine. Aminoimidazole ribotide + S-Adenosyl-L-methionine <=> 4-Amino-2-methyl-5-(phosphooxymethyl)pyrimidine + 5'-Deoxyadenosine + L-Methionine + Formate + CO (R03472, EC 4.1.99.17). Catalysed by phosphomethylpyrimidine synthase: thiC (PD_0903).
Step 7: 4-Amino-2-methyl-5-(phosphooxymethyl)pyrimidine => 4-Amino-5-hydroxymethyl-2-methylpyrimidine diphosphate. ATP + 4-Amino-2-methyl-5-(phosphooxymethyl)pyrimidine <=> ADP + 4-Amino-5-hydroxymethyl-2-methylpyrimidine diphosphate (R04509, EC 2.7.4.7). Catalysed by hydroxymethylpyrimidine/phosphomethylpyrimidine kinase: thiD (PD_1534).
Step 8: 4-Amino-5-hydroxymethyl-2-methylpyrimidine diphosphate + 2-(2-Carboxy-4-methylthiazol-5-yl)ethyl phosphate => Thiamin monophosphate. 4-Amino-5-hydroxymethyl-2-methylpyrimidine diphosphate + 2-(2-Carboxy-4-methylthiazol-5-yl)ethyl phosphate <=> Thiamin monophosphate + Diphosphate + CO2 (R10712, EC 2.5.1.3). Catalysed by thiamine-phosphate pyrophosphorylase: thiE (PD_1687).
Step 9: Thiamin monophosphate => Thiamin diphosphate. ATP + Thiamin monophosphate <=> ADP + Thiamin diphosphate (R00617, EC 2.7.4.16). Catalysed by thiamine-monophosphate kinase: thiL (PD_1742).

## Reaction sequence 16 (genes listed for only part of it)
Step 1: D-Erythrose 4-phosphate <=> 4-Phospho-D-erythronate. Reaction R01825. No gene is listed for this step.
Step 2: 4-Phospho-D-erythronate <=> 2-Oxo-3-hydroxy-4-phosphobutanoate. Reaction R04210. No gene is listed for this step.
Step 3: 2-Oxo-3-hydroxy-4-phosphobutanoate <=> O-Phospho-4-hydroxy-L-threonine. O-Phospho-4-hydroxy-L-threonine + 2-Oxoglutarate <=> 2-Oxo-3-hydroxy-4-phosphobutanoate + L-Glutamate (R05085, EC 2.6.1.52). Catalysed by phosphoserine aminotransferase: serC (PD_1358).
Step 4: O-Phospho-4-hydroxy-L-threonine => 2-Amino-3-oxo-4-phosphonooxybutyrate. O-Phospho-4-hydroxy-L-threonine + NAD+ <=> 2-Amino-3-oxo-4-phosphonooxybutyrate + NADH + H+ (R05681, EC 1.1.1.262). Catalysed by 4-hydroxythreonine-4-phosphate dehydrogenase: pdxA (PD_1834).
Step 5: 2-Amino-3-oxo-4-phosphonooxybutyrate => 3-Amino-2-oxopropyl phosphate. 2-Amino-3-oxo-4-phosphonooxybutyrate <=> 3-Amino-2-oxopropyl phosphate + CO2 (R07406, EC 1.1.1.262). Catalysed by 4-hydroxythreonine-4-phosphate dehydrogenase: pdxA.
Step 6: 3-Amino-2-oxopropyl phosphate => Pyridoxine phosphate. 3-Amino-2-oxopropyl phosphate + 1-Deoxy-D-xylulose 5-phosphate <=> Pyridoxine phosphate + Orthophosphate + 2 H2O (R05838, EC 2.6.99.2). Catalysed by pyridoxine 5-phosphate synthase: pdxJ (PD_0040).
Step 7: Pyridoxine phosphate => Pyridoxal phosphate. Pyridoxine phosphate + Oxygen <=> Hydrogen peroxide + Pyridoxal phosphate (R00278, EC 1.4.3.5). Catalysed by pyridoxamine 5'-phosphate oxidase: pdxH (PD_0583).

## Reaction sequence 17 (genes listed for only part of it)
Step 1: L-Valine <=> 3-Methyl-2-oxobutanoic acid. L-Valine + 2-Oxoglutarate <=> 3-Methyl-2-oxobutanoic acid + L-Glutamate (R01214, EC 2.6.1.42). Catalysed by branched-chain amino acid aminotransferase: ilvE (PD_0810).
Step 2: 3-Methyl-2-oxobutanoic acid => 2-Dehydropantoate. 5,10-Methylenetetrahydrofolate + 3-Methyl-2-oxobutanoic acid + H2O <=> Tetrahydrofolate + 2-Dehydropantoate (R01226, EC 2.1.2.11). Catalysed by 3-methyl-2-oxobutanoate hydroxymethyltransferase: panB (PD_0187).
Step 3: 2-Dehydropantoate => (R)-Pantoate. Reaction R02472. No gene is listed for this step.
Step 4: New starting compound: L-Aspartate => beta-Alanine. L-Aspartate <=> beta-Alanine + CO2 (R00489, EC 4.1.1.11). Catalysed by aspartate 1-decarboxylase: panD (PD_0189).
Step 5: (R)-Pantoate + beta-Alanine => Pantothenate. ATP + (R)-Pantoate + beta-Alanine <=> AMP + Diphosphate + Pantothenate (R02473, EC 6.3.2.1). Catalysed by pantoate--beta-alanine ligase: panC (PD_0188).

## Reaction sequence 18 (genes listed for only part of it)
Step 1: Tetrahydrofolate => 5,10-Methylenetetrahydrofolate. 5,10-Methylenetetrahydrofolate + Glycine + H2O <=> Tetrahydrofolate + L-Serine (R00945, EC 2.1.2.1). Catalysed by glycine hydroxymethyltransferase: glyA (PD_1750).
Step 2: 5,10-Methylenetetrahydrofolate <=> 5,10-Methenyltetrahydrofolate. 5,10-Methylenetetrahydrofolate + NADP+ <=> 5,10-Methenyltetrahydrofolate + NADPH (R01220, EC 1.5.1.5). Catalysed by methylenetetrahydrofolate dehydrogenase (NADP+) / methenyltetrahydrofolate cyclohydrolase: folD (PD_1449).
Step 3: 5,10-Methenyltetrahydrofolate <=> 10-Formyltetrahydrofolate. 5,10-Methenyltetrahydrofolate + H2O <=> 10-Formyltetrahydrofolate + H+ (R01655, EC 3.5.4.9). Catalysed by methylenetetrahydrofolate dehydrogenase (NADP+) / methenyltetrahydrofolate cyclohydrolase: folD.
Step 4: 10-Formyltetrahydrofolate => Tetrahydrofolate. Reaction R00943. No gene is listed for this step.

## Further reactions
- Demethylmenaquinol => Menaquinol. Demethylmenaquinol + S-Adenosyl-L-methionine <=> Menaquinol + S-Adenosyl-L-homocysteine (R09736, EC 2.1.1.163). Catalysed by demethylmenaquinone methyltransferase / 2-methoxy-6-polyprenyl-1,4-benzoquinol methylase: ubiE.
- Coproporphyrin III => Fe-coproporphyrin III. Fe-coproporphyrin III + 2 H+ <=> Coproporphyrin III + Fe2+ (R11329, EC 4.99.1.9). Catalysed by protoporphyrin/coproporphyrin ferrochelatase: hemH.
- D-Glucose 1-phosphate => UDP-glucose. UTP + D-Glucose 1-phosphate <=> Diphosphate + UDP-glucose (R00289, EC 2.7.7.9). Catalysed by UTP--glucose-1-phosphate uridylyltransferase: gtaB (PD_1450).
- UDP-glucose => UDP-glucuronate. UDP-glucose + H2O + 2 NAD+ <=> UDP-glucuronate + 2 NADH + 2 H+ (R00286, EC 1.1.1.22). Catalysed by UDPglucose 6-dehydrogenase: ugd (PD_1167).
- L-Gulonate => L-Gulono-1,4-lactone. L-Gulono-1,4-lactone + H2O <=> L-Gulonate (R02933, EC 3.1.1.17). Catalysed by gluconolactonase: PD_0548.
- Thiamin monophosphate => Thiamine. Thiamin monophosphate + H2O <=> Thiamine + Orthophosphate (R02135, EC 3.1.3.1). Catalysed by alkaline phosphatase: phoA.
- 8-Amino-7-(carboxyamino)nonanoate => Dethiobiotin. 8-Amino-7-(carboxyamino)nonanoate + ATP <=> Dethiobiotin + ADP + Orthophosphate (R12934, EC 6.3.3.3). Catalysed by dethiobiotin synthetase: bioD.
- Phylloquinone => Phylloquinol. Phylloquinone + NADH + H+ <=> Phylloquinol + NAD+ (R03816, EC 1.6.5.2). Catalysed by NAD(P)H dehydrogenase (quinone): wrbA (PD_0392), wrbA (PD_0422); NAD(P)H dehydrogenase (quinone): PD_0200.
- Heme => Heme O. Heme + H2O + trans,trans-Farnesyl diphosphate <=> Heme O + Diphosphate (R07411, EC 2.5.1.141). Catalysed by heme o synthase: cyoE (PD_0600).
- Heme O => Heme A. Heme O + H2O + 2 Acceptor <=> Heme A + 2 Reduced acceptor (R07412, EC 1.17.99.9). Catalysed by heme a synthase: ctaA (PD_0599).
- GTP => 7,8-Dihydroneopterin 3'-triphosphate. GTP + H2O <=> 7,8-Dihydroneopterin 3'-triphosphate + Formate (R00424, EC 3.5.4.16). Catalysed by GTP cyclohydrolase IA: folE; GTP cyclohydrolase IB: PD_0781.
- 7,8-Dihydroneopterin 3'-triphosphate => 6-Pyruvoyltetrahydropterin. 7,8-Dihydroneopterin 3'-triphosphate <=> 6-Pyruvoyltetrahydropterin + Triphosphate (R04286, EC 4.2.3.12). Catalysed by 6-pyruvoyltetrahydropterin/6-carboxytetrahydropterin synthase: ygcM (PD_0158).
- 4-Methyl-5-(2-phosphooxyethyl)thiazole + 4-Amino-5-hydroxymethyl-2-methylpyrimidine diphosphate => Thiamin monophosphate. 4-Amino-5-hydroxymethyl-2-methylpyrimidine diphosphate + 4-Methyl-5-(2-phosphooxyethyl)thiazole <=> Diphosphate + Thiamin monophosphate (R03223, EC 2.5.1.3). Catalysed by thiamine-phosphate pyrophosphorylase: thiE.
- Menaquinone => Menaquinol. Menaquinone + H+ + NADH <=> Menaquinol + NAD+ (R02964, EC 1.6.5.2). Catalysed by NAD(P)H dehydrogenase (quinone): wrbA; NAD(P)H dehydrogenase (quinone): PD_0200.
- NAD+ => NADP+. ATP + NAD+ <=> ADP + NADP+ (R00104, EC 2.7.1.23). Catalysed by NAD+ kinase: ppk (PD_0786).
- Dihydrofolate <=> Folate. Dihydrofolate + NAD+ <=> Folate + NADH + H+ (R02235, EC 1.5.1.3). Catalysed by dihydrofolate reductase: folA.
- Folate => Tetrahydrofolate. Tetrahydrofolate + 2 NAD+ <=> Folate + 2 NADH + 2 H+ (R00937, EC 1.5.1.3). Catalysed by dihydrofolate reductase: folA.
- Tetrahydrofolate <=> THF-L-glutamate. ATP + Tetrahydrofolate + L-Glutamate <=> ADP + Orthophosphate + THF-L-glutamate (R00942, EC 6.3.2.17). Catalysed by dihydrofolate synthase / folylpolyglutamate synthase: folC.
- Folate => Tetrahydrofolate. Tetrahydrofolate + 2 NADP+ <=> Folate + 2 NADPH + 2 H+ (R00940, EC 1.5.1.3). Catalysed by dihydrofolate reductase: folA.
- Dihydrofolate <=> Folate. Dihydrofolate + NADP+ <=> Folate + NADPH + H+ (R02236, EC 1.5.1.3). Catalysed by dihydrofolate reductase: folA.
- UDP-glucuronate <=> UDP-D-galacturonate (R01385, EC 5.1.3.6). Catalysed by UDP-glucuronate 4-epimerase: wbnF (PD_1314).
- 4-Amino-5-hydroxymethyl-2-methylpyrimidine => 4-Amino-2-methyl-5-(phosphooxymethyl)pyrimidine. ATP + 4-Amino-5-hydroxymethyl-2-methylpyrimidine <=> ADP + 4-Amino-2-methyl-5-(phosphooxymethyl)pyrimidine (R03471, EC 2.7.1.49). Catalysed by hydroxymethylpyrimidine/phosphomethylpyrimidine kinase: thiD.
- Enzyme N6-(dihydrolipoyl)lysine <=> Enzyme N6-(lipoyl)lysine. Enzyme N6-(dihydrolipoyl)lysine + NAD+ <=> Enzyme N6-(lipoyl)lysine + NADH + H+ (R07618, EC 1.8.1.4). Catalysed by dihydrolipoyl dehydrogenase: lpd (PD_0758), lpdA (PD_1810).
- L-Methionine => S-Adenosyl-L-methionine. Orthophosphate + Diphosphate + S-Adenosyl-L-methionine <=> ATP + L-Methionine + H2O (R00177, EC 2.5.1.6). Catalysed by S-adenosylmethionine synthetase: metK (PD_1677).
- Nicotinamide => Nicotinate. Nicotinamide + H2O <=> Nicotinate + Ammonia (R01268, EC 3.5.1.19). Catalysed by nicotinamidase/pyrazinamidase: pncA (PD_1310).
- Nicotinate => Nicotinate D-ribonucleotide. Nicotinate D-ribonucleotide + Diphosphate + ADP + Orthophosphate <=> Nicotinate + 5-Phospho-alpha-D-ribose 1-diphosphate + ATP + H2O + H+ (R01724, EC 6.3.4.21). Catalysed by nicotinate phosphoribosyltransferase: pncB (PD_0393).
- Biopterin => Tetrahydrobiopterin. Tetrahydrobiopterin + 2 NADP+ <=> Biopterin + 2 NADPH + 2 H+ (R01812, EC 1.5.1.33). Catalysed by pteridine reductase: ptr1 (PD_0677).
- Biopterin => 7,8-Dihydrobiopterin. 7,8-Dihydrobiopterin + NADP+ <=> Biopterin + NADPH + H+ (R12644, EC 1.5.1.33). Catalysed by pteridine reductase: ptr1.
- 7,8-Dihydrobiopterin => Tetrahydrobiopterin. Tetrahydrobiopterin + NADP+ <=> 7,8-Dihydrobiopterin + NADPH + H+ (R11765, EC 1.5.1.3, 1.5.1.33). Catalysed by dihydrofolate reductase: folA; pteridine reductase: ptr1.
- THF-polyglutamate <=> THF-polyglutamate. ATP + THF-polyglutamate(n) + L-Glutamate <=> ADP + Orthophosphate + THF-polyglutamate(n+1) (R04241, EC 6.3.2.17). Catalysed by dihydrofolate synthase / folylpolyglutamate synthase: folC.

This pathway is Biosynthesis of cofactors - Xylella fastidiosa Temecula1.
KEGG pathway xft01240
Class: Pathway map

## Modules complete in this genome
- Tetrahydrofolate biosynthesis, GTP => THF (M00126)
- Adenine ribonucleotide biosynthesis, IMP => ADP,ATP (M00049)
- Pyrimidine ribonucleotide biosynthesis, UMP => UDP/UTP,CDP/CTP (M00052)
- NAD biosynthesis, aspartate => quinolinate => NAD (M00115)
- Glutathione biosynthesis, glutamate => glutathione (M00118)
- Coenzyme A biosynthesis, pantothenate => CoA (M00120)
- Heme biosynthesis, plants and bacteria, glutamate => heme (M00121)
- Biotin biosynthesis, pimeloyl-ACP/CoA => biotin (M00123)
- Siroheme biosynthesis, glutamyl-tRNA => siroheme (M00846)
- Lipoic acid biosynthesis, plants and bacteria, octanoyl-ACP => dihydrolipoyl-E2/H (M00881)
